Cardiolipin Biosynthesis CL(22:5(4Z,7Z,10Z,13Z,16Z)/18:1(11Z)/22:5(7Z,10Z,13Z,16Z,19Z)/16:0) (SMP0080095, PW081111)

Organism: Bos taurus
Category: Metabolic

Description
Cardiolipin (CL) is an important component of the inner mitochondrial membrane where it constitutes about 20% of the total lipid composition. It is essential for the optimal function of numerous enzymes that are involved in mitochondrial energy metabolism. (Wikipedia) Cardiolipin biosynthesis occurs mainly in the mitochondria, but there also exists an alternative synthesis route for CDP-diacylglycerol that takes place in the endoplasmic reticulum. This second route may supplement this pathway. All membrane-localized enzymes are coloured dark green in the image. First, dihydroxyacetone phosphate (or glycerone phosphate) from glycolysis is used by the cytosolic enzyme glycerol-3-phosphate dehydrogenase [NAD(+)] to synthesize sn-glycerol 3-phosphate. Second, the mitochondrial outer membrane enzyme glycerol-3-phosphate acyltransferase esterifies an acyl-group to the sn-1 position of sn-glycerol 3-phosphate to form 1-acyl-sn-glycerol 3-phosphate (lysophosphatidic acid or LPA). Third, the enzyme 1-acyl-sn-glycerol-3-phosphate acyltransferase converts LPA into phosphatidic acid (PA or 1,2-diacyl-sn-glycerol 3-phosphate) by esterifying an acyl-group to the sn-2 position of the glycerol backbone. PA is then transferred to the inner mitochondrial membrane to continue cardiolipin synthesis. Fourth, magnesium-dependent phosphatidate cytidylyltransferase catalyzes the conversion of PA into CDP-diacylglycerol. Fifth, CDP-diacylglycerol--glycerol-3-phosphate 3-phosphatidyltransferase synthesizes phosphatidylglycerophosphate (PGP). Sixth, phosphatidylglycerophosphatase and protein-tyrosine phosphatase dephosphorylates PGP to form phosphatidylglycerol (PG). Last, cardiolipin synthase catalyzes the synthesis of cardiolipin by transferring a phosphatidyl group from a second CDP-diacylglycerol to PG. It requires a divalent metal cation cofactor.

Proteins
Glycerol-3-phosphate dehydrogenase [NAD(+)], cytoplasmic (GPD1, Q5EA88); Phosphatidate cytidylyltransferase 2 (CDS2, A0JNC1); Dihydroxyacetone phosphate acyltransferase (GNPAT, A4IF87); CDP-diacylglycerol--glycerol-3-phosphate 3-phosphatidyltransferase, mitochondrial (PGS1, Q2KJ28); CRLS1 protein (CRLS1, A5PJS7); Protein tyrosine phosphatase, mitochondrial 1 (PTPMT1, Q2NKZ7); 1-acyl-sn-glycerol-3-phosphate acyltransferase delta (AGPAT4, Q5E9R2)

Metabolites
CDP-DG(22:5(4Z,7Z,10Z,13Z,16Z)/18:1(11Z)); CDP-DG(22:5(7Z,10Z,13Z,16Z,19Z)/16:0); CL(22:5(4Z,7Z,10Z,13Z,16Z)/18:1(11Z)/22:5(7Z,10Z,13Z,16Z,19Z)/16:0); Coenzyme A; Cytidine monophosphate; Cytidine triphosphate; Dihydroxyacetone phosphate; Glycerol 3-phosphate; Hydrogen Ion; LPA(22:5(4Z,7Z,10Z,13Z,16Z)/0:0); NAD; NADH; Osbondoyl-CoA; PA(22:5(4Z,7Z,10Z,13Z,16Z)/18:1(11Z)); PG(22:5(4Z,7Z,10Z,13Z,16Z)/18:1(11Z)); PGP(22:5(4Z,7Z,10Z,13Z,16Z)/18:1(11Z)); Phosphate; Pyrophosphate; Water; cis-Vaccenoyl-CoA

Reactions
1. NADH + Dihydroxyacetone phosphate + Hydrogen Ion => NAD + Glycerol 3-phosphate; enzyme: Glycerol-3-phosphate dehydrogenase [NAD(+)], cytoplasmic (GPD1)
2. Osbondoyl-CoA + Glycerol 3-phosphate => Coenzyme A + LPA(22:5(4Z,7Z,10Z,13Z,16Z)/0:0); enzyme: Dihydroxyacetone phosphate acyltransferase (GNPAT)
3. LPA(22:5(4Z,7Z,10Z,13Z,16Z)/0:0) + cis-Vaccenoyl-CoA => Coenzyme A + PA(22:5(4Z,7Z,10Z,13Z,16Z)/18:1(11Z)); enzyme: 1-acyl-sn-glycerol-3-phosphate acyltransferase delta (AGPAT4)
4. Transport: PA(22:5(4Z,7Z,10Z,13Z,16Z)/18:1(11Z)) [Mitochondrial Outer Membrane] => PA(22:5(4Z,7Z,10Z,13Z,16Z)/18:1(11Z)) [Mitochondrial Inner Membrane]
5. Cytidine triphosphate + PA(22:5(4Z,7Z,10Z,13Z,16Z)/18:1(11Z)) => CDP-DG(22:5(4Z,7Z,10Z,13Z,16Z)/18:1(11Z)) + Pyrophosphate; enzyme: Phosphatidate cytidylyltransferase 2 (CDS2); EC 2.7.7.41
6. CDP-DG(22:5(4Z,7Z,10Z,13Z,16Z)/18:1(11Z)) + Glycerol 3-phosphate => Cytidine monophosphate + PGP(22:5(4Z,7Z,10Z,13Z,16Z)/18:1(11Z)); enzyme: CDP-diacylglycerol--glycerol-3-phosphate 3-phosphatidyltransferase, mitochondrial (PGS1); EC 2.7.8.5
7. Water + PGP(22:5(4Z,7Z,10Z,13Z,16Z)/18:1(11Z)) => PG(22:5(4Z,7Z,10Z,13Z,16Z)/18:1(11Z)) + Phosphate; enzyme: Protein tyrosine phosphatase, mitochondrial 1 (PTPMT1)
8. PG(22:5(4Z,7Z,10Z,13Z,16Z)/18:1(11Z)) + CDP-DG(22:5(7Z,10Z,13Z,16Z,19Z)/16:0) => Cytidine monophosphate + CL(22:5(4Z,7Z,10Z,13Z,16Z)/18:1(11Z)/22:5(7Z,10Z,13Z,16Z,19Z)/16:0); enzyme: CRLS1 protein (CRLS1)

Linked pathways
Glycolysis via Dihydroxyacetone phosphate